# Biosynthesis of amino acids - Baekduia soli
KEGG pathway bsol01230
Organism: Baekduia soli (Prokaryotes > Bacteria > Actinomycetota > Baekduia)
Derived from the reference map by orthology, which does not show that the pathway is active here.
Class: Pathway map

This map presents a modular architecture of the biosynthesis pathways of twenty amino acids, which may be viewed as consisting of the core part and its extensions. The core part is the KEGG module for conversion of three-carbon compounds from glyceraldehyde-3P to pyruvate, together with the pathways around serine and glycine. This KEGG module is the most conserved one in the KEGG MODULE database and is found in almost all the completely sequenced genomes. The extensions are the pathways containing the reaction modules RM001, RM033, RM032, and RM002 for biosynthesis of branched-chain amino acids (left) and basic amino acids (bottom), and the pathways for biosynthesis of histidine and aromatic amino acids (top right). It is interesting to note that the so-called essential amino acids that cannot be synthesized in human and other organisms generally appear in these extensions. Furthermore, the bottom extension of basic amino acids appears to be most divergent containing multiple pathways for lysine biosynthesis and multiple gene sets for arginine biosynthesis.

Histidine biosynthesis, PRPP => histidine (module M00026, complete in this genome):
1. 5-Phospho-alpha-D-ribose 1-diphosphate => 1-(5-Phospho-D-ribosyl)-ATP. 1-(5-Phospho-D-ribosyl)-ATP + Diphosphate <=> ATP + 5-Phospho-alpha-D-ribose 1-diphosphate (R01071, EC 2.4.2.17). Catalysed by ATP phosphoribosyltransferase: FSW04_17295; ATP phosphoribosyltransferase regulatory subunit: FSW04_17300.
2. 1-(5-Phospho-D-ribosyl)-ATP => Phosphoribosyl-AMP. 1-(5-Phospho-D-ribosyl)-ATP + H2O <=> Phosphoribosyl-AMP + Diphosphate (R04035, EC 3.6.1.31). Catalysed by phosphoribosyl-AMP cyclohydrolase / phosphoribosyl-ATP pyrophosphohydrolase: FSW04_19970.
3. Phosphoribosyl-AMP => 5-(5-Phospho-D-ribosylaminoformimino)-1-(5-phosphoribosyl)-imidazole-4-carboxamide. Phosphoribosyl-AMP + H2O <=> 5-(5-Phospho-D-ribosylaminoformimino)-1-(5-phosphoribosyl)-imidazole-4-carboxamide (R04037, EC 3.5.4.19). Catalysed by phosphoribosyl-AMP cyclohydrolase / phosphoribosyl-ATP pyrophosphohydrolase: FSW04_19970.
4. 5-(5-Phospho-D-ribosylaminoformimino)-1-(5-phosphoribosyl)-imidazole-4-carboxamide <=> N-(5'-Phospho-D-1'-ribulosylformimino)-5-amino-1-(5''-phospho-D-ribosyl)-4-imidazolecarboxamide (R04640, EC 5.3.1.16). Catalysed by phosphoribosylformimino-5-aminoimidazole carboxamide ribotide isomerase: hisA (FSW04_17275).
5. N-(5'-Phospho-D-1'-ribulosylformimino)-5-amino-1-(5''-phospho-D-ribosyl)-4-imidazolecarboxamide => D-erythro-1-(Imidazol-4-yl)glycerol 3-phosphate. N-(5'-Phospho-D-1'-ribulosylformimino)-5-amino-1-(5''-phospho-D-ribosyl)-4-imidazolecarboxamide + L-Glutamine <=> D-erythro-1-(Imidazol-4-yl)glycerol 3-phosphate + 1-(5'-Phosphoribosyl)-5-amino-4-imidazolecarboxamide + L-Glutamate (R04558, EC 4.3.2.10). Catalysed by imidazole glycerol-phosphate synthase subunit HisF: hisF (FSW04_17270); imidazole glycerol-phosphate synthase subunit HisH: hisH (FSW04_17280).
6. D-erythro-1-(Imidazol-4-yl)glycerol 3-phosphate => 3-(Imidazol-4-yl)-2-oxopropyl phosphate. D-erythro-1-(Imidazol-4-yl)glycerol 3-phosphate <=> 3-(Imidazol-4-yl)-2-oxopropyl phosphate + H2O (R03457, EC 4.2.1.19). Catalysed by imidazoleglycerol-phosphate dehydratase: hisB (FSW04_17285).
7. 3-(Imidazol-4-yl)-2-oxopropyl phosphate => L-Histidinol phosphate. L-Histidinol phosphate + 2-Oxoglutarate <=> 3-(Imidazol-4-yl)-2-oxopropyl phosphate + L-Glutamate (R03243, EC 2.6.1.9). Catalysed by histidinol-phosphate aminotransferase: FSW04_05145, FSW04_14280, FSW04_23565.
8. L-Histidinol phosphate => L-Histidinol. L-Histidinol phosphate + H2O <=> L-Histidinol + Orthophosphate (R03013, EC 3.1.3.15). Catalysed by histidinol-phosphatase (PHP family): FSW04_22715.
9. L-Histidinol => L-Histidinal. L-Histidinol + NAD+ <=> L-Histidinal + NADH + H+ (R03012, EC 1.1.1.23). Catalysed by histidinol dehydrogenase: hisD (FSW04_17290).
10. L-Histidinal => L-Histidine. L-Histidinal + H2O + NAD+ <=> L-Histidine + NADH + H+ (R01163, EC 1.1.1.23). Catalysed by histidinol dehydrogenase: hisD.

Tryptophan biosynthesis, chorismate => tryptophan (module M00023, complete in this genome):
1. Chorismate => Anthranilate. Chorismate + Ammonia <=> Anthranilate + Pyruvate + H2O (R00985, EC 4.1.3.27). Catalysed by anthranilate synthase component I: FSW04_19965; anthranilate synthase component II: FSW04_19960. Alternatively: Chorismate + L-Glutamine <=> Anthranilate + Pyruvate + L-Glutamate (R00986, EC 4.1.3.27). Catalysed by anthranilate synthase component I: FSW04_19965; anthranilate synthase component II: FSW04_19960.
2. Anthranilate => N-(5-Phospho-D-ribosyl)anthranilate. N-(5-Phospho-D-ribosyl)anthranilate + Diphosphate <=> Anthranilate + 5-Phospho-alpha-D-ribose 1-diphosphate (R01073, EC 2.4.2.18). Catalysed by anthranilate phosphoribosyltransferase: trpD (FSW04_19955).
3. N-(5-Phospho-D-ribosyl)anthranilate <=> 1-(2-Carboxyphenylamino)-1-deoxy-D-ribulose 5-phosphate (R03509, EC 5.3.1.24). Catalysed by phosphoribosylanthranilate isomerase: FSW04_19940.
4. 1-(2-Carboxyphenylamino)-1-deoxy-D-ribulose 5-phosphate => Indoleglycerol phosphate. 1-(2-Carboxyphenylamino)-1-deoxy-D-ribulose 5-phosphate <=> Indoleglycerol phosphate + CO2 + H2O (R03508, EC 4.1.1.48). Catalysed by indole-3-glycerol phosphate synthase: trpC (FSW04_19950).
5. Indoleglycerol phosphate => L-Tryptophan. L-Serine + Indoleglycerol phosphate <=> L-Tryptophan + D-Glyceraldehyde 3-phosphate + H2O (R02722, EC 4.2.1.20). Catalysed by tryptophan synthase alpha chain: FSW04_19925; tryptophan synthase beta chain: trpB (FSW04_19935); tryptophan synthase beta chain: FSW04_24830.

Ornithine biosynthesis, glutamate => ornithine (module M00028, complete in this genome):
1. L-Glutamate => N-Acetyl-L-glutamate. Acetyl-CoA + L-Glutamate <=> CoA + N-Acetyl-L-glutamate (R00259, EC 2.3.1.1). Catalysed by glutamate N-acetyltransferase / amino-acid N-acetyltransferase: argJ (FSW04_15440).
2. N-Acetyl-L-glutamate => N-Acetyl-L-glutamate 5-phosphate. ATP + N-Acetyl-L-glutamate <=> ADP + N-Acetyl-L-glutamate 5-phosphate (R02649, EC 2.7.2.8). Catalysed by acetylglutamate kinase: argB (FSW04_15445).
3. N-Acetyl-L-glutamate 5-phosphate => N-Acetyl-L-glutamate 5-semialdehyde. N-Acetyl-L-glutamate 5-semialdehyde + Orthophosphate + NADP+ <=> N-Acetyl-L-glutamate 5-phosphate + NADPH + H+ (R03443, EC 1.2.1.38). Catalysed by N-acetyl-gamma-glutamyl-phosphate reductase: FSW04_15435.
4. N-Acetyl-L-glutamate 5-semialdehyde => N-Acetylornithine. N-Acetylornithine + 2-Oxoglutarate <=> N-Acetyl-L-glutamate 5-semialdehyde + L-Glutamate (R02283, EC 2.6.1.11). Catalysed by acetylornithine/N-succinyldiaminopimelate aminotransferase: FSW04_15450.
5. N-Acetylornithine => L-Ornithine. N-Acetylornithine + H2O <=> Acetate + L-Ornithine (R00669, EC 3.5.1.16). Catalysed by acetylornithine deacetylase: FSW04_17415. Alternatively: N-Acetylornithine + L-Glutamate <=> L-Ornithine + N-Acetyl-L-glutamate (R02282, EC 2.3.1.35). Catalysed by glutamate N-acetyltransferase / amino-acid N-acetyltransferase: argJ.

Glycolysis, core module involving three-carbon compounds (module M00002, complete in this genome):
1. Glycerone phosphate <=> D-Glyceraldehyde 3-phosphate. D-Glyceraldehyde 3-phosphate <=> Glycerone phosphate (R01015, EC 5.3.1.1). Catalysed by triosephosphate isomerase (TIM): FSW04_10015.
2. D-Glyceraldehyde 3-phosphate <=> 3-Phospho-D-glyceroyl phosphate. D-Glyceraldehyde 3-phosphate + Orthophosphate + NAD+ <=> 3-Phospho-D-glyceroyl phosphate + NADH + H+ (R01061, EC 1.2.1.12). Catalysed by glyceraldehyde 3-phosphate dehydrogenase (phosphorylating): gap (FSW04_10005).
3. 3-Phospho-D-glyceroyl phosphate <=> 3-Phospho-D-glycerate. ATP + 3-Phospho-D-glycerate <=> ADP + 3-Phospho-D-glyceroyl phosphate (R01512, EC 2.7.2.3). Catalysed by phosphoglycerate kinase: FSW04_10010.
4. 3-Phospho-D-glycerate <=> 2-Phospho-D-glycerate. 2-Phospho-D-glycerate <=> 3-Phospho-D-glycerate (R01518, EC 5.4.2.11, 5.4.2.12). Catalysed by 2,3-bisphosphoglycerate-independent phosphoglycerate mutase: FSW04_10020; 2,3-bisphosphoglycerate-dependent phosphoglycerate mutase: FSW04_04290, FSW04_11205; 2,3-bisphosphoglycerate-independent phosphoglycerate mutase: FSW04_05135.
5. 2-Phospho-D-glycerate <=> Phosphoenolpyruvate. 2-Phospho-D-glycerate <=> Phosphoenolpyruvate + H2O (R00658, EC 4.2.1.11). Catalysed by enolase 1/2/3: FSW04_07875.
6. Phosphoenolpyruvate => Pyruvate. ATP + Pyruvate <=> ADP + Phosphoenolpyruvate (R00200, EC 2.7.1.40). Catalysed by pyruvate kinase: pyk (FSW04_05730).

Threonine biosynthesis, aspartate => homoserine => threonine (module M00018, complete in this genome):
1. L-Aspartate => 4-Phospho-L-aspartate. ATP + L-Aspartate <=> ADP + 4-Phospho-L-aspartate (R00480, EC 2.7.2.4). Catalysed by aspartate kinase: FSW04_07600.
2. 4-Phospho-L-aspartate => L-Aspartate 4-semialdehyde. L-Aspartate 4-semialdehyde + Orthophosphate + NADP+ <=> 4-Phospho-L-aspartate + NADPH + H+ (R02291, EC 1.2.1.11). Catalysed by aspartate-semialdehyde dehydrogenase: FSW04_07605.
3. L-Aspartate 4-semialdehyde => L-Homoserine. L-Homoserine + NAD+ <=> L-Aspartate 4-semialdehyde + NADH + H+ (R01773, EC 1.1.1.3). Catalysed by homoserine dehydrogenase: FSW04_22280. Alternatively: L-Homoserine + NADP+ <=> L-Aspartate 4-semialdehyde + NADPH + H+ (R01775, EC 1.1.1.3). Catalysed by homoserine dehydrogenase: FSW04_22280.
4. L-Homoserine => O-Phospho-L-homoserine. ATP + L-Homoserine <=> ADP + O-Phospho-L-homoserine (R01771, EC 2.7.1.39). Catalysed by homoserine kinase: thrB (FSW04_22270).
5. O-Phospho-L-homoserine => L-Threonine. O-Phospho-L-homoserine + H2O <=> L-Threonine + Orthophosphate (R01466, EC 4.2.3.1). Catalysed by threonine synthase: FSW04_15870, FSW04_22275.

Pentose phosphate pathway, non-oxidative phase, fructose-6P => ribose-5P (module M00007, complete in this genome):
1. D-Fructose 6-phosphate + D-Glyceraldehyde 3-phosphate <=> D-Erythrose 4-phosphate + D-Xylulose 5-phosphate (R01067, EC 2.2.1.1). Catalysed by transketolase: tkt (FSW04_04395).
2. D-Erythrose 4-phosphate + D-Fructose 6-phosphate <=> Sedoheptulose 7-phosphate + D-Glyceraldehyde 3-phosphate. Sedoheptulose 7-phosphate + D-Glyceraldehyde 3-phosphate <=> D-Erythrose 4-phosphate + D-Fructose 6-phosphate (R08575, EC 2.2.1.2). Catalysed by transaldolase: tal (FSW04_07190).
3. Sedoheptulose 7-phosphate + D-Glyceraldehyde 3-phosphate <=> D-Ribose 5-phosphate + D-Xylulose 5-phosphate (R01641, EC 2.2.1.1). Catalysed by transketolase: tkt.
4. D-Xylulose 5-phosphate <=> D-Ribulose 5-phosphate. D-Ribulose 5-phosphate <=> D-Xylulose 5-phosphate (R01529, EC 5.1.3.1). Catalysed by ribulose-phosphate 3-epimerase: rpe (FSW04_14355).
5. D-Ribulose 5-phosphate <=> D-Ribose 5-phosphate. D-Ribose 5-phosphate <=> D-Ribulose 5-phosphate (R01056, EC 5.3.1.6). Catalysed by ribose 5-phosphate isomerase A: rpiA (FSW04_09530); ribose 5-phosphate isomerase B: rpiB (FSW04_09100), FSW04_15750.

Citrate cycle, first carbon oxidation, oxaloacetate => 2-oxoglutarate (module M00010, complete in this genome):
1. Oxaloacetate + Acetyl-CoA => Citrate. Citrate + CoA <=> Acetyl-CoA + H2O + Oxaloacetate (R00351, EC 2.3.3.1). Catalysed by citrate synthase: FSW04_02720, FSW04_05815.
2. Citrate => Isocitrate. Citrate <=> cis-Aconitate + H2O (R01325, EC 4.2.1.3). Catalysed by aconitate hydratase: FSW04_05515. Then: Isocitrate <=> cis-Aconitate + H2O (R01900, EC 4.2.1.3). Catalysed by aconitate hydratase: FSW04_05515. Alternatively: Citrate <=> Isocitrate (R01324, EC 4.2.1.3). Catalysed by aconitate hydratase: FSW04_05515.
3. Isocitrate => 2-Oxoglutarate. Isocitrate + NADP+ <=> Oxalosuccinate + NADPH + H+ (R01899, EC 1.1.1.42). Catalysed by isocitrate dehydrogenase: FSW04_07650. Then: Oxalosuccinate <=> 2-Oxoglutarate + CO2 (R00268, EC 1.1.1.42). Catalysed by isocitrate dehydrogenase: FSW04_07650. Alternatively: Isocitrate + NADP+ <=> 2-Oxoglutarate + CO2 + NADPH + H+ (R00267, EC 1.1.1.42). Catalysed by isocitrate dehydrogenase: FSW04_07650.

Proline biosynthesis, glutamate => proline (module M00015, complete in this genome):
1. L-Glutamate => L-Glutamyl 5-phosphate. ATP + L-Glutamate <=> ADP + L-Glutamyl 5-phosphate (R00239, EC 2.7.2.11). Catalysed by glutamate 5-kinase: proB (FSW04_20245).
2. L-Glutamyl 5-phosphate => L-Glutamate 5-semialdehyde. L-Glutamate 5-semialdehyde + Orthophosphate + NADP+ <=> L-Glutamyl 5-phosphate + NADPH + H+ (R03313, EC 1.2.1.41). Catalysed by glutamate-5-semialdehyde dehydrogenase: FSW04_20240.
3. L-Glutamate 5-semialdehyde => (S)-1-Pyrroline-5-carboxylate. L-Glutamate 5-semialdehyde <=> (S)-1-Pyrroline-5-carboxylate + H2O (R03314). Non-enzymatic.
4. (S)-1-Pyrroline-5-carboxylate => L-Proline. L-Proline + NADP+ <=> (S)-1-Pyrroline-5-carboxylate + NADPH + H+ (R01251, EC 1.5.1.2). Catalysed by pyrroline-5-carboxylate reductase: FSW04_17110.

Cysteine biosynthesis, serine => cysteine (module M00021, complete in this genome):
1. L-Serine => O-Acetyl-L-serine. L-Serine + Acetyl-CoA <=> O-Acetyl-L-serine + CoA (R00586, EC 2.3.1.30). Catalysed by serine O-acetyltransferase: FSW04_03100, cysE (FSW04_15560).
2. O-Acetyl-L-serine + Hydrogen sulfide => L-Cysteine. O-Acetyl-L-serine + Hydrogen sulfide <=> L-Cysteine + Acetate (R00897, EC 2.5.1.47). Catalysed by cysteine synthase: cysK (FSW04_15550), FSW04_24525.

Cysteine biosynthesis, homocysteine + serine => cysteine (module M00338, complete in this genome):
1. L-Serine + L-Homocysteine => L-Cystathionine. L-Serine + L-Homocysteine <=> L-Cystathionine + H2O (R01290, EC 4.2.1.22). Catalysed by cystathionine beta-synthase: FSW04_02795.
2. L-Cystathionine => L-Cysteine. L-Cystathionine + H2O <=> L-Cysteine + Ammonia + 2-Oxobutanoate (R01001, EC 4.4.1.1). Catalysed by cystathionine gamma-lyase: FSW04_22745.

Lysine biosynthesis, succinyl-DAP pathway, aspartate => lysine (module M00016, partly present):
1. L-Aspartate => 4-Phospho-L-aspartate. Reaction R00480 (FSW04_07600), as in step 1 of module M00018.
2. 4-Phospho-L-aspartate => L-Aspartate 4-semialdehyde. Reaction R02291 (FSW04_07605), as in step 2 of module M00018.
3. L-Aspartate 4-semialdehyde => (2S,4S)-4-Hydroxy-2,3,4,5-tetrahydrodipicolinate. L-Aspartate 4-semialdehyde + Pyruvate <=> (2S,4S)-4-Hydroxy-2,3,4,5-tetrahydrodipicolinate + H2O (R10147, EC 4.3.3.7). Catalysed by 4-hydroxy-tetrahydrodipicolinate synthase: dapA (FSW04_16095).
4. (2S,4S)-4-Hydroxy-2,3,4,5-tetrahydrodipicolinate => 2,3,4,5-Tetrahydrodipicolinate. 2,3,4,5-Tetrahydrodipicolinate + NAD+ + H2O <=> (2S,4S)-4-Hydroxy-2,3,4,5-tetrahydrodipicolinate + NADH + H+ (R04198, EC 1.17.1.8). Catalysed by 4-hydroxy-tetrahydrodipicolinate reductase: FSW04_16060. Alternatively: 2,3,4,5-Tetrahydrodipicolinate + NADP+ + H2O <=> (2S,4S)-4-Hydroxy-2,3,4,5-tetrahydrodipicolinate + NADPH + H+ (R04199, EC 1.17.1.8). Catalysed by 4-hydroxy-tetrahydrodipicolinate reductase: FSW04_16060.
5. 2,3,4,5-Tetrahydrodipicolinate => N-Succinyl-2-L-amino-6-oxoheptanedioate. Succinyl-CoA + 2,3,4,5-Tetrahydrodipicolinate + H2O <=> CoA + N-Succinyl-2-L-amino-6-oxoheptanedioate (R04365, EC 2.3.1.117). Catalysed by 2,3,4,5-tetrahydropyridine-2,6-dicarboxylate N-succinyltransferase: dapD (FSW04_16270).
6. N-Succinyl-2-L-amino-6-oxoheptanedioate => N-Succinyl-LL-2,6-diaminoheptanedioate. N-Succinyl-LL-2,6-diaminoheptanedioate + 2-Oxoglutarate <=> N-Succinyl-2-L-amino-6-oxoheptanedioate + L-Glutamate (R04475, EC 2.6.1.17). Catalysed by acetylornithine/N-succinyldiaminopimelate aminotransferase: FSW04_15450; N-succinyldiaminopimelate aminotransferase: FSW04_16275.
7. N-Succinyl-LL-2,6-diaminoheptanedioate => LL-2,6-Diaminoheptanedioate. N-Succinyl-LL-2,6-diaminoheptanedioate + H2O <=> Succinate + LL-2,6-Diaminoheptanedioate (R02734, EC 3.5.1.18). Catalysed by succinyl-diaminopimelate desuccinylase: FSW04_09220, FSW04_16280.
8. LL-2,6-Diaminoheptanedioate <=> meso-2,6-Diaminoheptanedioate (R02735, EC 5.1.1.7). Catalysed by diaminopimelate epimerase: dapF (FSW04_16265).
9. meso-2,6-Diaminoheptanedioate => L-Lysine. Reaction R00451. No gene is listed for this step.

Valine/isoleucine biosynthesis, pyruvate => valine / 2-oxobutanoate => isoleucine (module M00019, partly present):
1. Pyruvate => (S)-2-Acetolactate. (S)-2-Acetolactate + CO2 <=> 2 Pyruvate (R00226, EC 2.2.1.6). Catalysed by acetolactate synthase I/II/III large subunit: FSW04_02950, FSW04_03565, FSW04_07270, ilvB (FSW04_15620), ilvB (FSW04_20425); acetolactate synthase I/III small subunit: ilvN (FSW04_15625).
2. (S)-2-Acetolactate <=> 3-Hydroxy-3-methyl-2-oxobutanoic acid (R05071, EC 1.1.1.86). Catalysed by ketol-acid reductoisomerase: ilvC (FSW04_15680).
3. 3-Hydroxy-3-methyl-2-oxobutanoic acid => (R)-2,3-Dihydroxy-3-methylbutanoate. (R)-2,3-Dihydroxy-3-methylbutanoate + NADP+ <=> 3-Hydroxy-3-methyl-2-oxobutanoic acid + NADPH + H+ (R04440, EC 1.1.1.86). Catalysed by ketol-acid reductoisomerase: ilvC.
Alternative to steps 2-3: (S)-2-Acetolactate => (R)-2,3-Dihydroxy-3-methylbutanoate. (R)-2,3-Dihydroxy-3-methylbutanoate + NADP+ <=> (S)-2-Acetolactate + NADPH + H+ (R04439, EC 1.1.1.86). Catalysed by ketol-acid reductoisomerase: ilvC.
4. (R)-2,3-Dihydroxy-3-methylbutanoate => 3-Methyl-2-oxobutanoic acid. Reaction R04441. No gene is listed for this step.
5. 3-Methyl-2-oxobutanoic acid <=> L-Valine. L-Valine + 2-Oxoglutarate <=> 3-Methyl-2-oxobutanoic acid + L-Glutamate (R01214, EC 2.6.1.42). Catalysed by branched-chain amino acid aminotransferase: FSW04_03500, FSW04_17380.
6. New starting compound: 2-Oxobutanoate => (S)-2-Aceto-2-hydroxybutanoate. Pyruvate + 2-Oxobutanoate <=> (S)-2-Aceto-2-hydroxybutanoate + CO2 (R08648, EC 2.2.1.6). Catalysed by acetolactate synthase I/II/III large subunit: FSW04_02950, FSW04_03565, FSW04_07270, ilvB; acetolactate synthase I/III small subunit: ilvN.
7. (S)-2-Aceto-2-hydroxybutanoate <=> (R)-3-Hydroxy-3-methyl-2-oxopentanoate (R05069, EC 1.1.1.86). Catalysed by ketol-acid reductoisomerase: ilvC.
8. (R)-3-Hydroxy-3-methyl-2-oxopentanoate => (R)-2,3-Dihydroxy-3-methylpentanoate. (R)-2,3-Dihydroxy-3-methylpentanoate + NADP+ <=> (R)-3-Hydroxy-3-methyl-2-oxopentanoate + NADPH + H+ (R05068, EC 1.1.1.86). Catalysed by ketol-acid reductoisomerase: ilvC.
9. (R)-2,3-Dihydroxy-3-methylpentanoate => (S)-3-Methyl-2-oxopentanoic acid. Reaction R05070. No gene is listed for this step.
10. (S)-3-Methyl-2-oxopentanoic acid <=> L-Isoleucine. L-Isoleucine + 2-Oxoglutarate <=> (S)-3-Methyl-2-oxopentanoic acid + L-Glutamate (R02199, EC 2.6.1.42). Catalysed by branched-chain amino acid aminotransferase: FSW04_03500, FSW04_17380.

Methionine biosynthesis, aspartate => homoserine => methionine (module M00017, partly present):
1. L-Aspartate => 4-Phospho-L-aspartate. Reaction R00480 (FSW04_07600), as in step 1 of module M00018.
2. 4-Phospho-L-aspartate => L-Aspartate 4-semialdehyde. Reaction R02291 (FSW04_07605), as in step 2 of module M00018.
3. L-Aspartate 4-semialdehyde => L-Homoserine. Reaction R01773 (FSW04_22280), as in step 3 of module M00018. Alternatively: Reaction R01775 (FSW04_22280), as in step 3 of module M00018.
4. L-Homoserine => O-Succinyl-L-homoserine. Succinyl-CoA + L-Homoserine <=> CoA + O-Succinyl-L-homoserine (R01777, EC 2.3.1.46). Catalysed by homoserine O-acetyltransferase/O-succinyltransferase: FSW04_06965.
5. O-Succinyl-L-homoserine => L-Cystathionine. O-Succinyl-L-homoserine + L-Cysteine <=> L-Cystathionine + Succinate (R03260, EC 2.5.1.48). Catalysed by cystathionine gamma-synthase: FSW04_02790.
6. From the product of step 3: L-Homoserine => O-Phospho-L-homoserine. Reaction R01771 (thrB), as in step 4 of module M00018.
7. O-Phospho-L-homoserine => L-Cystathionine. Reaction R13363. No gene is listed for this step.
8. L-Cystathionine => L-Homocysteine. Reaction R01286. No gene is listed for this step.
9. L-Homocysteine => L-Methionine. 5-Methyltetrahydrofolate + L-Homocysteine <=> Tetrahydrofolate + L-Methionine (R00946, EC 2.1.1.13). Catalysed by 5-methyltetrahydrofolate--homocysteine methyltransferase: FSW04_23140.

Arginine biosynthesis, glutamate => acetylcitrulline => arginine (module M00845, partly present):
1. L-Glutamate => N-Acetyl-L-glutamate. Reaction R00259 (argJ), as in step 1 of module M00028.
2. N-Acetyl-L-glutamate => N-Acetyl-L-glutamate 5-phosphate. Reaction R02649 (argB), as in step 2 of module M00028.
3. N-Acetyl-L-glutamate 5-phosphate => N-Acetyl-L-glutamate 5-semialdehyde. Reaction R03443 (FSW04_15435), as in step 3 of module M00028.
4. N-Acetyl-L-glutamate 5-semialdehyde => N-Acetylornithine. Reaction R02283 (FSW04_15450), as in step 4 of module M00028.
5. N-Acetylornithine + Carbamoyl phosphate => N-Acetyl-L-citrulline. Reaction R07245. No gene is listed for this step.
6. N-Acetyl-L-citrulline => L-Citrulline. N-Acetyl-L-citrulline + H2O <=> Acetate + L-Citrulline (R09107, EC 3.5.1.16). Catalysed by acetylornithine deacetylase: FSW04_17415.
7. L-Citrulline + L-Aspartate => N-(L-Arginino)succinate. ATP + L-Citrulline + L-Aspartate <=> AMP + Diphosphate + N-(L-Arginino)succinate (R01954, EC 6.3.4.5). Catalysed by argininosuccinate synthase: FSW04_15455.
8. N-(L-Arginino)succinate => L-Arginine + Fumarate. N-(L-Arginino)succinate <=> Fumarate + L-Arginine (R01086, EC 4.3.2.1). Catalysed by argininosuccinate lyase: argH (FSW04_17370).

Shikimate pathway, phosphoenolpyruvate + erythrose-4P => chorismate (module M00022, partly present):
1. Phosphoenolpyruvate + D-Erythrose 4-phosphate => 2-Dehydro-3-deoxy-D-arabino-heptonate 7-phosphate. Phosphoenolpyruvate + D-Erythrose 4-phosphate + H2O <=> 2-Dehydro-3-deoxy-D-arabino-heptonate 7-phosphate + Orthophosphate (R01826, EC 2.5.1.54). Catalysed by 3-deoxy-7-phosphoheptulonate synthase: FSW04_00255; 3-deoxy-7-phosphoheptulonate synthase: aroF (FSW04_14285).
2. 2-Dehydro-3-deoxy-D-arabino-heptonate 7-phosphate => 3-Dehydroquinate. 2-Dehydro-3-deoxy-D-arabino-heptonate 7-phosphate <=> 3-Dehydroquinate + Orthophosphate (R03083, EC 4.2.3.4). Catalysed by shikimate kinase / 3-dehydroquinate synthase: FSW04_18550.
3. 3-Dehydroquinate => 3-Dehydroshikimate. 3-Dehydroquinate <=> 3-Dehydroshikimate + H2O (R03084, EC 4.2.1.10). Catalysed by 3-dehydroquinate dehydratase II: FSW04_18545, FSW04_20495.
4. 3-Dehydroshikimate => Shikimate. Reaction R02413. No gene is listed for this step.
5. Shikimate => Shikimate 3-phosphate. ATP + Shikimate <=> ADP + Shikimate 3-phosphate (R02412, EC 2.7.1.71). Catalysed by shikimate kinase / 3-dehydroquinate synthase: FSW04_18550.
6. Shikimate 3-phosphate => 5-O-(1-Carboxyvinyl)-3-phosphoshikimate. Phosphoenolpyruvate + Shikimate 3-phosphate <=> Orthophosphate + 5-O-(1-Carboxyvinyl)-3-phosphoshikimate (R03460, EC 2.5.1.19). Catalysed by 3-phosphoshikimate 1-carboxyvinyltransferase: aroA (FSW04_14295).
7. 5-O-(1-Carboxyvinyl)-3-phosphoshikimate => Chorismate. 5-O-(1-Carboxyvinyl)-3-phosphoshikimate <=> Chorismate + Orthophosphate (R01714, EC 4.2.3.5). Catalysed by chorismate synthase: aroC (FSW04_18555).

Phenylalanine biosynthesis, chorismate => phenylpyruvate => phenylalanine (module M00024, partly present):
1. Chorismate <=> Prephenate (R01715, EC 5.4.99.5). Catalysed by chorismate mutase: aroH (FSW04_14275).
2. Prephenate => Phenylpyruvate. Prephenate <=> Phenylpyruvate + H2O + CO2 (R01373, EC 4.2.1.51). Catalysed by prephenate dehydratase: pheA (FSW04_03865).
3. Phenylpyruvate => L-Phenylalanine. L-Phenylalanine + 2-Oxoglutarate <=> Phenylpyruvate + L-Glutamate (R00694, EC 2.6.1.1, 2.6.1.9). Catalysed by aspartate aminotransferase: FSW04_20870; histidinol-phosphate aminotransferase: FSW04_05145, FSW04_14280, FSW04_23565.

Tyrosine biosynthesis, chorismate => HPP => tyrosine (module M00025, partly present):
1. Chorismate => Prephenate. Reaction R01715 (aroH), as in step 1 of module M00024.
2. Prephenate => 3-(4-Hydroxyphenyl)pyruvate. Prephenate + NAD+ <=> 3-(4-Hydroxyphenyl)pyruvate + CO2 + NADH + H+ (R01728, EC 1.3.1.12). Catalysed by prephenate dehydrogenase: FSW04_14290.
3. 3-(4-Hydroxyphenyl)pyruvate => L-Tyrosine. L-Tyrosine + 2-Oxoglutarate <=> 3-(4-Hydroxyphenyl)pyruvate + L-Glutamate (R00734, EC 2.6.1.1, 2.6.1.9). Catalysed by aspartate aminotransferase: FSW04_20870; histidinol-phosphate aminotransferase: FSW04_05145, FSW04_14280, FSW04_23565.

Isoleucine biosynthesis, pyruvate => 2-oxobutanoate (module M00535, partly present):
1. Pyruvate => (R)-2-Methylmalate. Reaction R07399. No gene is listed for this step.
2. (R)-2-Methylmalate => 2-Methylmaleate. (R)-2-Methylmalate <=> 2-Methylmaleate + H2O (R03896, EC 4.2.1.35). Catalysed by 3-isopropylmalate/(R)-2-methylmalate dehydratase large subunit: FSW04_13040, leuC (FSW04_17400); 3-isopropylmalate/(R)-2-methylmalate dehydratase small subunit: leuD (FSW04_13035), leuD (FSW04_17395).
3. 2-Methylmaleate => D-erythro-3-Methylmalate. 2-Methylmaleate + H2O <=> D-erythro-3-Methylmalate (R03898, EC 4.2.1.35). Catalysed by 3-isopropylmalate/(R)-2-methylmalate dehydratase large subunit: FSW04_13040, leuC; 3-isopropylmalate/(R)-2-methylmalate dehydratase small subunit: leuD.
4. D-erythro-3-Methylmalate => 2-Oxobutanoate. 2-Oxobutanoate + CO2 + NADH + H+ <=> D-erythro-3-Methylmalate + NAD+ (R00994, EC 1.1.1.85). Catalysed by 3-isopropylmalate dehydrogenase: leuB (FSW04_17385).

Serine biosynthesis, glycerate-3P => serine (module M00020, partly present):
1. 3-Phospho-D-glycerate <=> 3-Phosphonooxypyruvate. 3-Phospho-D-glycerate + NAD+ <=> 3-Phosphonooxypyruvate + NADH + H+ (R01513, EC 1.1.1.95). Catalysed by D-3-phosphoglycerate dehydrogenase / 2-oxoglutarate reductase: FSW04_15690, FSW04_19355, FSW04_24540.
2. 3-Phosphonooxypyruvate <=> O-Phospho-L-serine. O-Phospho-L-serine + 2-Oxoglutarate <=> 3-Phosphonooxypyruvate + L-Glutamate (R04173, EC 2.6.1.52). Catalysed by phosphoserine aminotransferase: FSW04_15685.
3. O-Phospho-L-serine => L-Serine. Reaction R00582. No gene is listed for this step.

Further reactions:
L-Threonine => 2-Oxobutanoate. L-Threonine <=> 2-Oxobutanoate + Ammonia (R00996, EC 4.3.1.19). Catalysed by threonine dehydratase: ilvA (FSW04_02070), FSW04_11030.
L-Methionine => S-Adenosyl-L-methionine. Orthophosphate + Diphosphate + S-Adenosyl-L-methionine <=> ATP + L-Methionine + H2O (R00177, EC 2.5.1.6). Catalysed by S-adenosylmethionine synthetase: FSW04_14320.
L-Arginine => L-Ornithine + Urea. L-Arginine + H2O <=> L-Ornithine + Urea (R00551, EC 3.5.3.1). Catalysed by arginase: FSW04_08905, FSW04_23300.
D-Fructose 6-phosphate <=> D-Fructose 1,6-bisphosphate. ATP + D-Fructose 6-phosphate <=> ADP + D-Fructose 1,6-bisphosphate (R00756, EC 2.7.1.11). Catalysed by ATP-dependent phosphofructokinase / diphosphate-dependent phosphofructokinase: FSW04_05315.
D-Fructose 1,6-bisphosphate <=> D-Glyceraldehyde 3-phosphate. D-Fructose 1,6-bisphosphate <=> Glycerone phosphate + D-Glyceraldehyde 3-phosphate (R01068, EC 4.1.2.13). Catalysed by fructose 1,6-bisphosphate aldolase/phosphatase: FSW04_12465; fructose-bisphosphate aldolase, class I: FSW04_07915.
L-Arogenate => L-Phenylalanine. L-Arogenate <=> L-Phenylalanine + H2O + CO2 (R00691, EC 4.2.1.51). Catalysed by prephenate dehydratase: pheA.
D-Ribose 5-phosphate => 5-Phospho-alpha-D-ribose 1-diphosphate. ATP + D-Ribose 5-phosphate <=> AMP + 5-Phospho-alpha-D-ribose 1-diphosphate (R01049, EC 2.7.6.1). Catalysed by ribose-phosphate pyrophosphokinase: FSW04_07810, prs (FSW04_12460), FSW04_20400.
3-Methyl-2-oxobutanoic acid => alpha-Isopropylmalate. alpha-Isopropylmalate + CoA <=> Acetyl-CoA + 3-Methyl-2-oxobutanoic acid + H2O (R01213, EC 2.3.3.13). Catalysed by 2-isopropylmalate synthase: FSW04_17420.
alpha-Isopropylmalate => (2R,3S)-3-Isopropylmalate. (2R,3S)-3-Isopropylmalate <=> alpha-Isopropylmalate (R10170, EC 4.2.1.33). Catalysed by 3-isopropylmalate/(R)-2-methylmalate dehydratase large subunit: FSW04_13040, leuC; 3-isopropylmalate/(R)-2-methylmalate dehydratase small subunit: leuD.
(2R,3S)-3-Isopropylmalate => 4-Methyl-2-oxopentanoate. (2R,3S)-3-Isopropylmalate + NAD+ <=> 4-Methyl-2-oxopentanoate + CO2 + NADH + H+ (R10052, EC 1.1.1.85). Catalysed by 3-isopropylmalate dehydrogenase: leuB.
L-Aspartate <=> Oxaloacetate. L-Aspartate + 2-Oxoglutarate <=> Oxaloacetate + L-Glutamate (R00355, EC 2.6.1.1). Catalysed by aspartate aminotransferase: FSW04_20870.
L-Glutamate => L-Glutamine. ATP + L-Glutamate + Ammonia <=> ADP + Orthophosphate + L-Glutamine (R00253, EC 6.3.1.2). Catalysed by glutamine synthetase: FSW04_01355, FSW04_01410, FSW04_11005, FSW04_11065, FSW04_23125.
L-Glutamine => L-Glutamate. 2 L-Glutamate + NADP+ <=> L-Glutamine + 2-Oxoglutarate + NADPH + H+ (R00114, EC 1.4.1.13). Catalysed by glutamate synthase (NADPH) large chain: gltB (FSW04_22110); glutamate synthase (NADPH) small chain: FSW04_22105.
L-Threonine <=> Glycine. L-Threonine <=> Glycine + Acetaldehyde (R00751, EC 4.1.2.48). Catalysed by threonine aldolase: FSW04_10690.
Glycine <=> L-Serine. 5,10-Methylenetetrahydrofolate + Glycine + H2O <=> Tetrahydrofolate + L-Serine (R00945, EC 2.1.2.1). Catalysed by glycine hydroxymethyltransferase: FSW04_09105.
L-Serine => Pyruvate. L-Serine <=> Pyruvate + Ammonia (R00220, EC 4.3.1.19). Catalysed by threonine dehydratase: ilvA, FSW04_11030.
(S)-1-Pyrroline-5-carboxylate => L-Proline. L-Proline + NAD+ <=> (S)-1-Pyrroline-5-carboxylate + NADH + H+ (R01248, EC 1.5.1.2). Catalysed by pyrroline-5-carboxylate reductase: FSW04_17110.
O-Phospho-L-serine => L-Cysteine. O-Phospho-L-serine + Hydrogen sulfide <=> L-Cysteine + Orthophosphate (R07274, EC 2.5.1.47). Catalysed by cysteine synthase: cysK, FSW04_24525.
L-Phenylalanine => L-Tyrosine. Tetrahydrobiopterin + L-Phenylalanine + Oxygen <=> Dihydrobiopterin + L-Tyrosine + H2O (R01795, EC 1.14.16.1). Catalysed by phenylalanine-4-hydroxylase: FSW04_11790.
L-Histidinol => L-Histidine. L-Histidinol + 2 NAD+ + H2O <=> L-Histidine + 2 NADH + 2 H+ (R01158, EC 1.1.1.23). Catalysed by histidinol dehydrogenase: hisD.
L-Leucine <=> 4-Methyl-2-oxopentanoate. L-Leucine + 2-Oxoglutarate <=> 4-Methyl-2-oxopentanoate + L-Glutamate (R01090, EC 2.6.1.42). Catalysed by branched-chain amino acid aminotransferase: FSW04_03500, FSW04_17380.

Modules complete in this genome:
Cysteine biosynthesis, serine => cysteine (M00021)
Tryptophan biosynthesis, chorismate => tryptophan (M00023)
Histidine biosynthesis, PRPP => histidine (M00026)
Ornithine biosynthesis, glutamate => ornithine (M00028)
Cysteine biosynthesis, homocysteine + serine => cysteine (M00338)
Citrate cycle, first carbon oxidation, oxaloacetate => 2-oxoglutarate (M00010)
Glycolysis, core module involving three-carbon compounds (M00002)
PRPP biosynthesis, ribose-5P => PRPP (M00005)
Pentose phosphate pathway, non-oxidative phase, fructose-6P => ribose-5P (M00007)
Proline biosynthesis, glutamate => proline (M00015)
Threonine biosynthesis, aspartate => homoserine => threonine (M00018)
Leucine biosynthesis, 2-oxoisovalerate => 2-oxoisocaproate (M00432)
